AGORA2 Escherichia coli O104 H4 str 11 04080: Tetrahydrobiopterin metabolism
Organism: Escherichia coli O104 H4 str 11 04080
3 reactions and 2 genes.

reaction | equation | compartment | EC | gene rule | PMID
DHPR: 6, 7-Dihydropteridine Reductase | 6,7-dihydrobiopterin + proton + Nicotinamide adenine dinucleotide - reduced => Nicotinamide adenine dinucleotide + 5,6,7,8-tetrahydrobiopterin | cytosol | 1.5.1.34 | BAE59_RS15805 | -
GTPCI: GTP Cyclohydrolase I | GTP + Water => 7,8-dihydroneopterin 3-triphosphate(4-) + Formate + proton | cytosol | 3.5.4.16 | 1240776.3.4953_1.peg | -
r0398: NADPH:6, 7-Dihydropteridine Oxidoreductase Ec:1.5.1.34 | 6,7-dihydrobiopterin + proton + Nicotinamide adenine dinucleotide phosphate - reduced => Nicotinamide adenine dinucleotide phosphate + 5,6,7,8-tetrahydrobiopterin | cytosol | - | BAE59_RS15805 | -

Genes: BAE59_RS15805, 1240776.3.4953_1.peg